# Folate transport and metabolism - Marinomonas sp. RS-M-Aa-14
KEGG pathway mrsm04981
Organism: Marinomonas sp. RS-M-Aa-14 (Prokaryotes > Bacteria > other Gammaproteobacteria > Marinomonas)
Projected from a reference pathway through KEGG orthologs, so not all of it need apply to this organism.
Only part of this genome's gene assignments is listed here.
Class: Organismal Systems > Digestive system

[Genes]
folA (ACJ3XJ_12565): dihydrofolate reductase [K00287; EC 1.5.1.3]
